One subsystem of ecModel_batch (SysBioChalmers/EnzymeConstrained_humanModels), a genome-scale metabolic model of Homo sapiens: 1303 reactions and 6 genes (part 3 of 4).

768. Exchange of Adrenic Acid
   adrenic acid [extracellular] → adrenic acid [boundary]

769. Exchange of Adrenic Acid  (reversible)
   adrenic acid [boundary] → adrenic acid [extracellular]

770. Exchange of Arachidate
   eicosanoate [extracellular] → eicosanoate [boundary]

771. Exchange of Arachidate (reversible)
   eicosanoate [boundary] → eicosanoate [extracellular]

772. Exchange of Nc20:4
   arachidonate [extracellular] → arachidonate [boundary]

773. Exchange of Nc20:4  (reversible)
   arachidonate [boundary] → arachidonate [extracellular]

774. Exchange of Clupanodonic Acid (Docosapentaenoic (N-3))
   DPA [extracellular] → DPA [boundary]

775. Exchange of Clupanodonic Acid (Docosapentaenoic (N-3))  (reversible)
   DPA [boundary] → DPA [extracellular]

776. Exchange of Diglyceride
   1,2-diacylglycerol-LD-TAG pool [extracellular] → 1,2-diacylglycerol-LD-TAG pool [boundary]

777. Exchange of Diglyceride (reversible)
   1,2-diacylglycerol-LD-TAG pool [boundary] → 1,2-diacylglycerol-LD-TAG pool [extracellular]

778. Exchange of Docosa-4, 7, 10, 13, 16-Pentaenoic Acid (N-6)
   (4Z,7Z,10Z,13Z,16Z)-DPA [extracellular] → (4Z,7Z,10Z,13Z,16Z)-DPA [boundary]

779. Exchange of Docosa-4, 7, 10, 13, 16-Pentaenoic Acid (N-6)  (reversible)
   (4Z,7Z,10Z,13Z,16Z)-DPA [boundary] → (4Z,7Z,10Z,13Z,16Z)-DPA [extracellular]

780. Exchange of Dihomo-Gamma-Linolenic Acid (N-6)
   dihomo-gamma-linolenate [extracellular] → dihomo-gamma-linolenate [boundary]

781. Exchange of Dihomo-Gamma-Linolenic Acid (N-6)  (reversible)
   dihomo-gamma-linolenate [boundary] → dihomo-gamma-linolenate [extracellular]

782. Exchange of Eicosatetranoic Acid
   omega-3-arachidonic acid [extracellular] → omega-3-arachidonic acid [boundary]

783. Exchange of Eicosatetranoic Acid  (reversible)
   omega-3-arachidonic acid [boundary] → omega-3-arachidonic acid [extracellular]

784. Exchange of Elaidic Acid
   elaidate [extracellular] → elaidate [boundary]

785. Exchange of Elaidic Acid  (reversible)
   elaidate [boundary] → elaidate [extracellular]

786. Exchange of Glycogen, Structure 4 (Glycogenin-1, 6-{2[1, 4-Glc], [1, 4-Glc]})
   Glycogen, Structure 4 (Glycogenin-1,6-{2[1,4-Glc], [1,4-Glc]}) [extracellular] → Glycogen, Structure 4 (Glycogenin-1,6-{2[1,4-Glc], [1,4-Glc]}) [boundary]

787. Exchange of Glycogen, Structure 4 (Glycogenin-1, 6-{2[1, 4-Glc], [1, 4-Glc]}) (reversible)
   Glycogen, Structure 4 (Glycogenin-1,6-{2[1,4-Glc], [1,4-Glc]}) [boundary] → Glycogen, Structure 4 (Glycogenin-1,6-{2[1,4-Glc], [1,4-Glc]}) [extracellular]

788. Exchange of Hexadecenoate (N-C16:1)
   palmitolate [extracellular] → palmitolate [boundary]

789. Exchange of Hexadecenoate (N-C16:1) (reversible)
   palmitolate [boundary] → palmitolate [extracellular]

790. Exchange of Hexacosanoate (N-C26:0)
   cerotic acid [extracellular] → cerotic acid [boundary]

791. Exchange of Hexacosanoate (N-C26:0)  (reversible)
   cerotic acid [boundary] → cerotic acid [extracellular]

792. Exchange of Heptadecanoate
   margaric acid [extracellular] → margaric acid [boundary]

793. Exchange of Heptadecanoate  (reversible)
   margaric acid [boundary] → margaric acid [extracellular]

794. Exchange of Lignoceric Acid
   lignocerate [extracellular] → lignocerate [boundary]

795. Exchange of Lignoceric Acid  (reversible)
   lignocerate [boundary] → lignocerate [extracellular]

796. Exchange of Linoelaidic Acid
   (6Z,9Z)-octadecadienoic acid [extracellular] → (6Z,9Z)-octadecadienoic acid [boundary]

797. Exchange of Linoelaidic Acid  (reversible)
   (6Z,9Z)-octadecadienoic acid [boundary] → (6Z,9Z)-octadecadienoic acid [extracellular]

798. Exchange of Gamma-Linolenic Acid
   gamma-linolenate [extracellular] → gamma-linolenate [boundary]

799. Exchange of Gamma-Linolenic Acid  (reversible)
   gamma-linolenate [boundary] → gamma-linolenate [extracellular]

800. Exchange of Lysophosphatidylcholine
   2-lysolecithin pool [extracellular] → 2-lysolecithin pool [boundary]

801. Exchange of Lysophosphatidylcholine (reversible)
   2-lysolecithin pool [boundary] → 2-lysolecithin pool [extracellular]

802. Exchange of Nervonic Acid
   nervonic acid [extracellular] → nervonic acid [boundary]

803. Exchange of Nervonic Acid  (reversible)
   nervonic acid [boundary] → nervonic acid [extracellular]

804. Exchange of Octadecanoate (N-C18:0)
   stearate [extracellular] → stearate [boundary]

805. Exchange of Octadecanoate (N-C18:0) (reversible)
   stearate [boundary] → stearate [extracellular]

806. Exchange of Octadecenoate (N-C18:1)
   oleate [extracellular] → oleate [boundary]

807. Exchange of Octadecenoate (N-C18:1)  (reversible)
   oleate [boundary] → oleate [extracellular]

808. Exchange of Phosphatidylglycerol (Homo Sapiens)
   PG-CL pool [extracellular] → PG-CL pool [boundary]

809. Exchange of Phosphatidylglycerol (Homo Sapiens)  (reversible)
   PG-CL pool [boundary] → PG-CL pool [extracellular]

810. Exchange of Phosphatidylserine (Homo Sapiens)
   PS-LD pool [extracellular] → PS-LD pool [boundary]

811. Exchange of Phosphatidylserine (Homo Sapiens)  (reversible)
   PS-LD pool [boundary] → PS-LD pool [extracellular]

812. Exchange of Pentadecanoate
   pentadecylic acid [extracellular] → pentadecylic acid [boundary]

813. Exchange of Pentadecanoate  (reversible)
   pentadecylic acid [boundary] → pentadecylic acid [extracellular]

814. Exchange of R Total
   R Total [extracellular] → R Total [boundary]

815. Exchange of R Total  (reversible)
   R Total [boundary] → R Total [extracellular]

816. Exchange of R Total 2 Position
   R Total 2 Position [extracellular] → R Total 2 Position [boundary]

817. Exchange of R Total 2 Position  (reversible)
   R Total 2 Position [boundary] → R Total 2 Position [extracellular]

818. Exchange of R Total 3 Position
   R Total 3 Position [extracellular] → R Total 3 Position [boundary]

819. Exchange of R Total 3 Position  (reversible)
   R Total 3 Position [boundary] → R Total 3 Position [extracellular]

820. Exchange of Stearidonic Acid
   stearidonic acid [extracellular] → stearidonic acid [boundary]

821. Exchange of Stearidonic Acid  (reversible)
   stearidonic acid [boundary] → stearidonic acid [extracellular]

822. Exchange of Triacylglycerol (Homo Sapiens)
   TAG-VLDL pool [extracellular] → TAG-VLDL pool [boundary]

823. Exchange of Triacylglycerol (Homo Sapiens)  (reversible)
   TAG-VLDL pool [boundary] → TAG-VLDL pool [extracellular]

824. Exchange of Tetracosahexaenoic Acid, N-3
   (6Z,9Z,12Z,15Z,18Z,21Z)-THA [extracellular] → (6Z,9Z,12Z,15Z,18Z,21Z)-THA [boundary]

825. Exchange of Tetracosahexaenoic Acid, N-3  (reversible)
   (6Z,9Z,12Z,15Z,18Z,21Z)-THA [boundary] → (6Z,9Z,12Z,15Z,18Z,21Z)-THA [extracellular]

826. Exchange of Tetracosapentaenoic Acid, N-3
   (9Z,12Z,15Z,18Z,21Z)-TPA [extracellular] → (9Z,12Z,15Z,18Z,21Z)-TPA [boundary]

827. Exchange of Tetracosapentaenoic Acid, N-3  (reversible)
   (9Z,12Z,15Z,18Z,21Z)-TPA [boundary] → (9Z,12Z,15Z,18Z,21Z)-TPA [extracellular]

828. Exchange of Tetracosapentaenoic Acid, N-6
   (6Z,9Z,12Z,15Z,18Z)-TPA [extracellular] → (6Z,9Z,12Z,15Z,18Z)-TPA [boundary]

829. Exchange of Tetracosapentaenoic Acid, N-6  (reversible)
   (6Z,9Z,12Z,15Z,18Z)-TPA [boundary] → (6Z,9Z,12Z,15Z,18Z)-TPA [extracellular]

830. Exchange of Tetracosatetraenoic Acid N-6
   (9Z,12Z,15Z,18Z)-TTA [extracellular] → (9Z,12Z,15Z,18Z)-TTA [boundary]

831. Exchange of Tetracosatetraenoic Acid N-6  (reversible)
   (9Z,12Z,15Z,18Z)-TTA [boundary] → (9Z,12Z,15Z,18Z)-TTA [extracellular]

832. Exchange of Tetradecanoate (N-C14:0)
   myristic acid [extracellular] → myristic acid [boundary]

833. Exchange of Tetradecanoate (N-C14:0) (reversible)
   myristic acid [boundary] → myristic acid [extracellular]

834. Exchange of Vaccenic Acid
   cis-vaccenic acid [extracellular] → cis-vaccenic acid [boundary]

835. Exchange of Vaccenic Acid  (reversible)
   cis-vaccenic acid [boundary] → cis-vaccenic acid [extracellular]

836. Exchange of 7-Alpha, 24(S)-Dihydroxycholesterol
   cholest-5-ene-3beta,7alpha,24(S)-triol [extracellular] → cholest-5-ene-3beta,7alpha,24(S)-triol [boundary]

837. Exchange of 7-Alpha, 24(S)-Dihydroxycholesterol  (reversible)
   cholest-5-ene-3beta,7alpha,24(S)-triol [boundary] → cholest-5-ene-3beta,7alpha,24(S)-triol [extracellular]

838. Exchange of 4-Ammoniobutanal
   4-aminobutanal [extracellular] → 4-aminobutanal [boundary]

839. Exchange of 4-Ammoniobutanal (reversible)
   4-aminobutanal [boundary] → 4-aminobutanal [extracellular]

840. Exchange of CTP
   CTP [extracellular] → CTP [boundary]

841. Exchange of CTP (reversible)
   CTP [boundary] → CTP [extracellular]

842. Exchange of dGMP
   dGMP [extracellular] → dGMP [boundary]

843. Exchange of dGMP (reversible)
   dGMP [boundary] → dGMP [extracellular]

844. Exchange of Glycerone
   glycerone [extracellular] → glycerone [boundary]

845. Exchange of Glycerone (reversible)
   glycerone [boundary] → glycerone [extracellular]

846. Exchange of Glycerone Phosphate
   DHAP [extracellular] → DHAP [boundary]

847. Exchange of Glycerone Phosphate (reversible)
   DHAP [boundary] → DHAP [extracellular]

848. Exchange of dTMP
   dTMP [extracellular] → dTMP [boundary]

849. Exchange of dTMP (reversible)
   dTMP [boundary] → dTMP [extracellular]

850. Exchange of Alpha-D-Glucose 1-Phosphate
   glucose-1-phosphate [extracellular] → glucose-1-phosphate [boundary]

851. Exchange of Alpha-D-Glucose 1-Phosphate (reversible)
   glucose-1-phosphate [boundary] → glucose-1-phosphate [extracellular]

852. Exchange of Gamma-Glutamyl-Beta-Cyanoalanine
   gamma-glutamyl-beta-cyanoalanine [extracellular] → gamma-glutamyl-beta-cyanoalanine [boundary]

853. Exchange of Gamma-Glutamyl-Beta-Cyanoalanine (reversible)
   gamma-glutamyl-beta-cyanoalanine [boundary] → gamma-glutamyl-beta-cyanoalanine [extracellular]

854. Exchange of Uroporphyrinogeni
   uroporphyrinogen I [extracellular] → uroporphyrinogen I [boundary]

855. Exchange of Uroporphyrinogeni (reversible)
   uroporphyrinogen I [boundary] → uroporphyrinogen I [extracellular]

856. Exchange of Coproporphyrinogeni
   coproporphyrinogen I [extracellular] → coproporphyrinogen I [boundary]

857. Exchange of Coproporphyrinogeni (reversible)
   coproporphyrinogen I [boundary] → coproporphyrinogen I [extracellular]

858. Exchange of Gamma-Glutamyl-3-Aminopropiononitrile
   gamma-glutamyl-3-aminopropiononitrile [extracellular] → gamma-glutamyl-3-aminopropiononitrile [boundary]

859. Exchange of Gamma-Glutamyl-3-Aminopropiononitrile (reversible)
   gamma-glutamyl-3-aminopropiononitrile [boundary] → gamma-glutamyl-3-aminopropiononitrile [extracellular]

860. Exchange of Gm2-Pool
   GM2 [extracellular] → GM2 [boundary]

861. Exchange of Gm2-Pool (reversible)
   GM2 [boundary] → GM2 [extracellular]

862. Exchange of Gm1-Pool
   GM1 [extracellular] → GM1 [boundary]

863. Exchange of Gm1-Pool (reversible)
   GM1 [boundary] → GM1 [extracellular]

864. Exchange of 5-O-Phosphonato-Alpha-D-Ribofuranosyl Diphosphate
   PRPP [extracellular] → PRPP [boundary]

865. Exchange of 5-O-Phosphonato-Alpha-D-Ribofuranosyl Diphosphate (reversible)
   PRPP [boundary] → PRPP [extracellular]

866. Exchange of [ (2R, 3S, 4R, 5R)-5- (2, 4-Dioxo-1, 2, 3, 4-Tetrahydropyrimidin-1-Yl)-3, 4-Dihydroxyoxolan-2-Yl]Methyl {[ (3R, 4S, 5S, 6R)-3, 4, 5-Trihydroxy-6- (Hydroxymethyl)Oxan-2-Yl Phosphonato]Oxy}Phosphonate
   UDP-glucose [extracellular] → UDP-glucose [boundary]

867. Exchange of [ (2R, 3S, 4R, 5R)-5- (2, 4-Dioxo-1, 2, 3, 4-Tetrahydropyrimidin-1-Yl)-3, 4-Dihydroxyoxolan-2-Yl]Methyl {[ (3R, 4S, 5S, 6R)-3, 4, 5-Trihydroxy-6- (Hydroxymethyl)Oxan-2-Yl Phosphonato]Oxy}Phosphonate (reversible)
   UDP-glucose [boundary] → UDP-glucose [extracellular]

868. Exchange of CDP
   CDP [extracellular] → CDP [boundary]

869. Exchange of CDP  (reversible)
   CDP [boundary] → CDP [extracellular]

870. Exchange of ({[ (2R, 3S, 5R)-3-Hydroxy-5- (5-Methyl-2, 4-Dioxo-1, 2, 3, 4-Tetrahydropyrimidin-1-Yl)Oxolan-2-Yl]Methyl Phosphonato}Oxy)Phosphonate
   dTDP [extracellular] → dTDP [boundary]

871. Exchange of ({[ (2R, 3S, 5R)-3-Hydroxy-5- (5-Methyl-2, 4-Dioxo-1, 2, 3, 4-Tetrahydropyrimidin-1-Yl)Oxolan-2-Yl]Methyl Phosphonato}Oxy)Phosphonate  (reversible)
   dTDP [boundary] → dTDP [extracellular]

872. Exchange of L-3-Cyanoalanine
   L-3-cyanoalanine [extracellular] → L-3-cyanoalanine [boundary]

873. Exchange of L-3-Cyanoalanine  (reversible)
   L-3-cyanoalanine [boundary] → L-3-cyanoalanine [extracellular]

874. Exchange of Antichymotrypsin
   antichymotrypsin [extracellular] → antichymotrypsin [boundary]

875. Exchange of Antichymotrypsin  (reversible)
   antichymotrypsin [boundary] → antichymotrypsin [extracellular]

876. Exchange of Antitrypsin
   antitrypsin [extracellular] → antitrypsin [boundary]

877. Exchange of Antitrypsin  (reversible)
   antitrypsin [boundary] → antitrypsin [extracellular]

878. Exchange of Apoa1
   apoA1 [extracellular] → apoA1 [boundary]

879. Exchange of Apoa1  (reversible)
   apoA1 [boundary] → apoA1 [extracellular]

880. Exchange of Haptoglobin
   haptoglobin [extracellular] → haptoglobin [boundary]

881. Exchange of Haptoglobin  (reversible)
   haptoglobin [boundary] → haptoglobin [extracellular]

882. Exchange of Chitobiose
   chitobiose [extracellular] → chitobiose [boundary]

883. Exchange of Chitobiose  (reversible)
   chitobiose [boundary] → chitobiose [extracellular]

884. Exchange of Glutathionyl-Leuc4
   glutathionyl-leukotriene C4 [extracellular] → glutathionyl-leukotriene C4 [boundary]

885. Exchange of Glutathionyl-Leuc4  (reversible)
   glutathionyl-leukotriene C4 [boundary] → glutathionyl-leukotriene C4 [extracellular]

886. Exchange of S-Glutathionyl-2-4-Dinitrobenzene
   S-glutathionyl-2-4-dinitrobenzene [extracellular] → S-glutathionyl-2-4-dinitrobenzene [boundary]

887. Exchange of S-Glutathionyl-2-4-Dinitrobenzene  (reversible)
   S-glutathionyl-2-4-dinitrobenzene [boundary] → S-glutathionyl-2-4-dinitrobenzene [extracellular]

888. Exchange of S-Glutathionyl-Ethacrynic-Acid
   S-glutathionyl-ethacrynic acid [extracellular] → S-glutathionyl-ethacrynic acid [boundary]

889. Exchange of S-Glutathionyl-Ethacrynic-Acid  (reversible)
   S-glutathionyl-ethacrynic acid [boundary] → S-glutathionyl-ethacrynic acid [extracellular]

890. Exchange of Reverse-Triiodthyronine
   reverse triiodthyronine [extracellular] → reverse triiodthyronine [boundary]

891. Exchange of Reverse-Triiodthyronine  (reversible)
   reverse triiodthyronine [boundary] → reverse triiodthyronine [extracellular]

892. Exchange of Spermine Monoaldehyde
   spermine monoaldehyde [extracellular] → spermine monoaldehyde [boundary]

893. Exchange of Spermine Monoaldehyde  (reversible)
   spermine monoaldehyde [boundary] → spermine monoaldehyde [extracellular]

894. Exchange of Spermidine Monoaldehyde 2
   spermidine monoaldehyde 2 [extracellular] → spermidine monoaldehyde 2 [boundary]

895. Exchange of Spermidine Monoaldehyde 2  (reversible)
   spermidine monoaldehyde 2 [boundary] → spermidine monoaldehyde 2 [extracellular]

896. Exchange of Spermidine Dialdehyde
   spermidine dialdehyde [extracellular] → spermidine dialdehyde [boundary]

897. Exchange of Spermidine Dialdehyde  (reversible)
   spermidine dialdehyde [boundary] → spermidine dialdehyde [extracellular]

898. Exchange of Spermidine Monoaldehyde 1
   spermidine monoaldehyde 1 [extracellular] → spermidine monoaldehyde 1 [boundary]

899. Exchange of Spermidine Monoaldehyde 1  (reversible)
   spermidine monoaldehyde 1 [boundary] → spermidine monoaldehyde 1 [extracellular]

900. Exchange of Maltononaose
   maltononaose [extracellular] → maltononaose [boundary]

901. Exchange of Maltononaose  (reversible)
   maltononaose [boundary] → maltononaose [extracellular]

902. Exchange of 2',3'-Cyclic UMP
   2,3-cyclic-UMP [extracellular] → 2,3-cyclic-UMP [boundary]

903. Exchange of 2',3'-Cyclic UMP  (reversible)
   2,3-cyclic-UMP [boundary] → 2,3-cyclic-UMP [extracellular]

904. Exchange of 3'-UMP
   3-UMP [extracellular] → 3-UMP [boundary]

905. Exchange of 3'-UMP  (reversible)
   3-UMP [boundary] → 3-UMP [extracellular]

906. Exchange of N-Acylsphingosine
   ceramide pool [extracellular] → ceramide pool [boundary]

907. Exchange of N-Acylsphingosine  (reversible)
   ceramide pool [boundary] → ceramide pool [extracellular]

908. Exchange of Alloxan
   alloxan [extracellular] → alloxan [boundary]

909. Exchange of Alloxan  (reversible)
   alloxan [boundary] → alloxan [extracellular]

910. Exchange of (5Z, 9E, 14Z)- (8Xi, 11R, 12S)-11, 12-Epoxy-8-Hydroxyicosa-5, 9, 14-Trienoate
   hepoxilin A3 [extracellular] → hepoxilin A3 [boundary]

911. Exchange of (5Z, 9E, 14Z)- (8Xi, 11R, 12S)-11, 12-Epoxy-8-Hydroxyicosa-5, 9, 14-Trienoate  (reversible)
   hepoxilin A3 [boundary] → hepoxilin A3 [extracellular]

912. Exchange of Docosenoic Acid (C22:1)
   cis-erucic acid [extracellular] → cis-erucic acid [boundary]

913. Exchange of Docosenoic Acid (C22:1) (reversible)
   cis-erucic acid [boundary] → cis-erucic acid [extracellular]

914. Exchange of Behenic Acid
   behenic acid [extracellular] → behenic acid [boundary]

915. Exchange of Behenic Acid (reversible)
   behenic acid [boundary] → behenic acid [extracellular]

916. Exchange of Carnosine
   carnosine [extracellular] → carnosine [boundary]

917. Exchange of Carnosine (reversible)
   carnosine [boundary] → carnosine [extracellular]

918. Exchange of FMN
   FMN [extracellular] → FMN [boundary]

919. Exchange of FMN (reversible)
   FMN [boundary] → FMN [extracellular]

920. Exchange
   3-hydroxy-L-kynurenine [extracellular] → 3-hydroxy-L-kynurenine [boundary]

921. Exchange  (reversible)
   3-hydroxy-L-kynurenine [boundary] → 3-hydroxy-L-kynurenine [extracellular]

922. Exchange of O-Acetylcarnitine
   O-acetylcarnitine [extracellular] → O-acetylcarnitine [boundary]

923. Exchange of O-Acetylcarnitine (reversible)
   O-acetylcarnitine [boundary] → O-acetylcarnitine [extracellular]

924. Exchange of O-Propanoylcarnitine
   O-propanoylcarnitine [extracellular] → O-propanoylcarnitine [boundary]

925. Exchange of O-Propanoylcarnitine (reversible)
   O-propanoylcarnitine [boundary] → O-propanoylcarnitine [extracellular]

926. Exchange of 6Z,9Z-Octadecadienoylcarnitine
   (6Z,9Z)-octadecadienoylcarnitine [extracellular] → (6Z,9Z)-octadecadienoylcarnitine [boundary]

927. Exchange of 6Z,9Z-Octadecadienoylcarnitine (reversible)
   (6Z,9Z)-octadecadienoylcarnitine [boundary] → (6Z,9Z)-octadecadienoylcarnitine [extracellular]

928. Exchange of L-Oleoylcarnitine
   octadecenoylcarnitine(5) [extracellular] → octadecenoylcarnitine(5) [boundary]

929. Exchange of L-Oleoylcarnitine (reversible)
   octadecenoylcarnitine(5) [boundary] → octadecenoylcarnitine(5) [extracellular]

930. Exchange of O-Octadecanoyl-R-Carnitine
   stearoylcarnitine [extracellular] → stearoylcarnitine [boundary]

931. Exchange of O-Octadecanoyl-R-Carnitine (reversible)
   stearoylcarnitine [boundary] → stearoylcarnitine [extracellular]

932. Exchange of L-Palmitoylcarnitine
   L-palmitoylcarnitine [extracellular] → L-palmitoylcarnitine [boundary]

933. Exchange of L-Palmitoylcarnitine (reversible)
   L-palmitoylcarnitine [boundary] → L-palmitoylcarnitine [extracellular]

934. Exchange of Palmitoleoyl-Carnitine
   palmitoleoyl-carnitine [extracellular] → palmitoleoyl-carnitine [boundary]

935. Exchange of Palmitoleoyl-Carnitine (reversible)
   palmitoleoyl-carnitine [boundary] → palmitoleoyl-carnitine [extracellular]

936. Exchange of 12-Hydroperoxyeicosa-5, 8, 10, 14-Tetraenoate
   12(S)-HPETE [extracellular] → 12(S)-HPETE [boundary]

937. Exchange of 12-Hydroperoxyeicosa-5, 8, 10, 14-Tetraenoate (reversible)
   12(S)-HPETE [boundary] → 12(S)-HPETE [extracellular]

938. Exchange of O-Arachidonoyl Ethanolamine
   O-Arachidonoyl Ethanolamine [extracellular] → O-Arachidonoyl Ethanolamine [boundary]

939. Exchange of O-Arachidonoyl Ethanolamine (reversible)
   O-Arachidonoyl Ethanolamine [boundary] → O-Arachidonoyl Ethanolamine [extracellular]

940. Exchange of 13(S)-HPODE
   13(S)-HPODE [extracellular] → 13(S)-HPODE [boundary]

941. Exchange of 13(S)-HPODE (reversible)
   13(S)-HPODE [boundary] → 13(S)-HPODE [extracellular]

942. Exchange of 15-Hydroxy- (8Z, 11Z, 13E)-Eicosatrienoate
   15(S)-HETrE [extracellular] → 15(S)-HETrE [boundary]

943. Exchange of 15-Hydroxy- (8Z, 11Z, 13E)-Eicosatrienoate (reversible)
   15(S)-HETrE [boundary] → 15(S)-HETrE [extracellular]

944. Exchange of C12:0-Ethanolamide, Didecanoyl Ethanolamide
   C12:0-Ethanolamide, Didecanoyl Ethanolamide [extracellular] → C12:0-Ethanolamide, Didecanoyl Ethanolamide [boundary]

945. Exchange of C12:0-Ethanolamide, Didecanoyl Ethanolamide (reversible)
   C12:0-Ethanolamide, Didecanoyl Ethanolamide [boundary] → C12:0-Ethanolamide, Didecanoyl Ethanolamide [extracellular]

946. Exchange of Dihomo-Gamma-Linolenoyl Ethanolamide
   Dihomo-Gamma-Linolenoyl Ethanolamide [extracellular] → Dihomo-Gamma-Linolenoyl Ethanolamide [boundary]

947. Exchange of Dihomo-Gamma-Linolenoyl Ethanolamide (reversible)
   Dihomo-Gamma-Linolenoyl Ethanolamide [boundary] → Dihomo-Gamma-Linolenoyl Ethanolamide [extracellular]

948. Exchange of Docosahexaenoyl Ethanolamide
   Docosahexaenoyl Ethanolamide [extracellular] → Docosahexaenoyl Ethanolamide [boundary]

949. Exchange of Docosahexaenoyl Ethanolamide (reversible)
   Docosahexaenoyl Ethanolamide [boundary] → Docosahexaenoyl Ethanolamide [extracellular]

950. Exchange of Docosatetraenoyl Ethanolamide (22:4, Delta 7, 10, 13, 16)
   Docosatetraenoyl Ethanolamide (22:4, Delta 7, 10, 13, 16) [extracellular] → Docosatetraenoyl Ethanolamide (22:4, Delta 7, 10, 13, 16) [boundary]

951. Exchange of Docosatetraenoyl Ethanolamide (22:4, Delta 7, 10, 13, 16) (reversible)
   Docosatetraenoyl Ethanolamide (22:4, Delta 7, 10, 13, 16) [boundary] → Docosatetraenoyl Ethanolamide (22:4, Delta 7, 10, 13, 16) [extracellular]

952. Exchange of Heptadecanoyl Thanolamide (C17:0)
   Heptadecanoyl Thanolamide (C17:0) [extracellular] → Heptadecanoyl Thanolamide (C17:0) [boundary]

953. Exchange of Heptadecanoyl Thanolamide (C17:0) (reversible)
   Heptadecanoyl Thanolamide (C17:0) [boundary] → Heptadecanoyl Thanolamide (C17:0) [extracellular]

954. Exchange of Hexadecenoyl Ethanolamide, C16:1-Ethanolamide (Delta 9)
   Hexadecenoyl Ethanolamide, C16:1-Ethanolamide (Delta 9) [extracellular] → Hexadecenoyl Ethanolamide, C16:1-Ethanolamide (Delta 9) [boundary]

955. Exchange of Hexadecenoyl Ethanolamide, C16:1-Ethanolamide (Delta 9) (reversible)
   Hexadecenoyl Ethanolamide, C16:1-Ethanolamide (Delta 9) [boundary] → Hexadecenoyl Ethanolamide, C16:1-Ethanolamide (Delta 9) [extracellular]

956. Exchange of Homogentisate
   homogentisate [extracellular] → homogentisate [boundary]

957. Exchange of Homogentisate (reversible)
   homogentisate [boundary] → homogentisate [extracellular]

958. Exchange of Linoleoyl Ethanolamide
   Linoleoyl Ethanolamide [extracellular] → Linoleoyl Ethanolamide [boundary]

959. Exchange of Linoleoyl Ethanolamide (reversible)
   Linoleoyl Ethanolamide [boundary] → Linoleoyl Ethanolamide [extracellular]

960. Exchange of Oleoyl Ethanolamide
   Oleoyl Ethanolamide [extracellular] → Oleoyl Ethanolamide [boundary]

961. Exchange of Oleoyl Ethanolamide (reversible)
   Oleoyl Ethanolamide [boundary] → Oleoyl Ethanolamide [extracellular]

962. Exchange of 2-Linoleoylglycerophosphocholine
   2-Linoleoylglycerophosphocholine [extracellular] → 2-Linoleoylglycerophosphocholine [boundary]

963. Exchange of 2-Linoleoylglycerophosphocholine (reversible)
   2-Linoleoylglycerophosphocholine [boundary] → 2-Linoleoylglycerophosphocholine [extracellular]

964. Exchange of 2-Oleoylglycerophosphocholine
   2-Oleoylglycerophosphocholine [extracellular] → 2-Oleoylglycerophosphocholine [boundary]

965. Exchange of 2-Oleoylglycerophosphocholine (reversible)
   2-Oleoylglycerophosphocholine [boundary] → 2-Oleoylglycerophosphocholine [extracellular]

966. Exchange of 2-Stearoylglycerophosphocholine
   2-Stearoylglycerophosphocholine [extracellular] → 2-Stearoylglycerophosphocholine [boundary]

967. Exchange of 2-Stearoylglycerophosphocholine (reversible)
   2-Stearoylglycerophosphocholine [boundary] → 2-Stearoylglycerophosphocholine [extracellular]

968. Exchange of 1-Arachidonoyl-Glycero-3-Phosphocholine
   1-Arachidonoyl-Glycero-3-Phosphocholine [extracellular] → 1-Arachidonoyl-Glycero-3-Phosphocholine [boundary]

969. Exchange of 1-Arachidonoyl-Glycero-3-Phosphocholine (reversible)
   1-Arachidonoyl-Glycero-3-Phosphocholine [boundary] → 1-Arachidonoyl-Glycero-3-Phosphocholine [extracellular]

970. Exchange of 1-Docosahexaenoylglycerophosphocholine
   1-Docosahexaenoylglycerophosphocholine [extracellular] → 1-Docosahexaenoylglycerophosphocholine [boundary]

971. Exchange of 1-Docosahexaenoylglycerophosphocholine (reversible)
   1-Docosahexaenoylglycerophosphocholine [boundary] → 1-Docosahexaenoylglycerophosphocholine [extracellular]

972. Exchange of 1-Eicosadienoylglycerophosphocholine (Delta 11, 14)
   1-Eicosadienoylglycerophosphocholine (Delta 11,14) [extracellular] → 1-Eicosadienoylglycerophosphocholine (Delta 11,14) [boundary]

973. Exchange of 1-Eicosadienoylglycerophosphocholine (Delta 11, 14) (reversible)
   1-Eicosadienoylglycerophosphocholine (Delta 11,14) [boundary] → 1-Eicosadienoylglycerophosphocholine (Delta 11,14) [extracellular]

974. Exchange of 1-Eicosatrienoylglycerophosphocholine (Delta 11, 14, 17)
   1-Eicosatrienoylglycerophosphocholine (Delta 11, 14, 17) [extracellular] → 1-Eicosatrienoylglycerophosphocholine (Delta 11, 14, 17) [boundary]

975. Exchange of 1-Eicosatrienoylglycerophosphocholine (Delta 11, 14, 17) (reversible)
   1-Eicosatrienoylglycerophosphocholine (Delta 11, 14, 17) [boundary] → 1-Eicosatrienoylglycerophosphocholine (Delta 11, 14, 17) [extracellular]

976. Exchange of 1-Heptadecanoylglycerophosphocholine
   1-Heptadecanoylglycerophosphocholine [extracellular] → 1-Heptadecanoylglycerophosphocholine [boundary]

977. Exchange of 1-Heptadecanoylglycerophosphocholine (reversible)
   1-Heptadecanoylglycerophosphocholine [boundary] → 1-Heptadecanoylglycerophosphocholine [extracellular]

978. Exchange of 1-Linoleoylglycerophosphocholine (Delta 9, 12)
   1-Linoleoylglycerophosphocholine (Delta 9,12) [extracellular] → 1-Linoleoylglycerophosphocholine (Delta 9,12) [boundary]

979. Exchange of 1-Linoleoylglycerophosphocholine (Delta 9, 12) (reversible)
   1-Linoleoylglycerophosphocholine (Delta 9,12) [boundary] → 1-Linoleoylglycerophosphocholine (Delta 9,12) [extracellular]

980. Exchange of 1-Myristoylglycerophosphocholine
   1-Myristoylglycerophosphocholine [extracellular] → 1-Myristoylglycerophosphocholine [boundary]

981. Exchange of 1-Myristoylglycerophosphocholine (reversible)
   1-Myristoylglycerophosphocholine [boundary] → 1-Myristoylglycerophosphocholine [extracellular]

982. Exchange of 1-Pentadecanoylglycerophosphocholine, Sn1-Lpc (15:0)
   1-Pentadecanoylglycerophosphocholine, Sn1-Lpc (15:0) [extracellular] → 1-Pentadecanoylglycerophosphocholine, Sn1-Lpc (15:0) [boundary]

983. Exchange of 1-Pentadecanoylglycerophosphocholine, Sn1-Lpc (15:0) (reversible)
   1-Pentadecanoylglycerophosphocholine, Sn1-Lpc (15:0) [boundary] → 1-Pentadecanoylglycerophosphocholine, Sn1-Lpc (15:0) [extracellular]

984. Exchange of 1-Octadeca-Trienoylglycerophosphocholine, Sn1-Lpc (18:3, Delta 9, 12, 15)
   1-Octadeca-Trienoylglycerophosphocholine, Sn1-Lpc (18:3, Delta 9, 12, 15) [extracellular] → 1-Octadeca-Trienoylglycerophosphocholine, Sn1-Lpc (18:3, Delta 9, 12, 15) [boundary]

985. Exchange of 1-Octadeca-Trienoylglycerophosphocholine, Sn1-Lpc (18:3, Delta 9, 12, 15) (reversible)
   1-Octadeca-Trienoylglycerophosphocholine, Sn1-Lpc (18:3, Delta 9, 12, 15) [boundary] → 1-Octadeca-Trienoylglycerophosphocholine, Sn1-Lpc (18:3, Delta 9, 12, 15) [extracellular]

986. Exchange of 1-Octadeca-Trienoylglycerophosphocholine, Sn1-Lpc (18:3, Delta 6, 9, 12)
   1-Octadeca-Trienoylglycerophosphocholine, Sn1-Lpc (18:3, Delta 6, 9, 12) [extracellular] → 1-Octadeca-Trienoylglycerophosphocholine, Sn1-Lpc (18:3, Delta 6, 9, 12) [boundary]

987. Exchange of 1-Octadeca-Trienoylglycerophosphocholine, Sn1-Lpc (18:3, Delta 6, 9, 12) (reversible)
   1-Octadeca-Trienoylglycerophosphocholine, Sn1-Lpc (18:3, Delta 6, 9, 12) [boundary] → 1-Octadeca-Trienoylglycerophosphocholine, Sn1-Lpc (18:3, Delta 6, 9, 12) [extracellular]

988. Exchange of 1-NoNADecanoylglycerophosphocholine, Sn1-Lpc (19:0)
   1-Nonadecanoylglycerophosphocholine, Sn1-Lpc (19:0) [extracellular] → 1-Nonadecanoylglycerophosphocholine, Sn1-Lpc (19:0) [boundary]

989. Exchange of 1-NoNADecanoylglycerophosphocholine, Sn1-Lpc (19:0) (reversible)
   1-Nonadecanoylglycerophosphocholine, Sn1-Lpc (19:0) [boundary] → 1-Nonadecanoylglycerophosphocholine, Sn1-Lpc (19:0) [extracellular]

990. Exchange of 1-Eicosenoylglycerophosphocholine (Delta 11) , Sn1-Lpc (20:1)
   1-Eicosenoylglycerophosphocholine (Delta 11) ,Sn1-Lpc (20:1) [extracellular] → 1-Eicosenoylglycerophosphocholine (Delta 11) ,Sn1-Lpc (20:1) [boundary]

991. Exchange of 1-Eicosenoylglycerophosphocholine (Delta 11) , Sn1-Lpc (20:1) (reversible)
   1-Eicosenoylglycerophosphocholine (Delta 11) ,Sn1-Lpc (20:1) [boundary] → 1-Eicosenoylglycerophosphocholine (Delta 11) ,Sn1-Lpc (20:1) [extracellular]

992. Exchange of 1-Dihomo-Linolenoylglycerophosphocholine (20:3, Delta 8, 11, 14), Lysopc A C20:3
   1-Dihomo-Linolenoylglycerophosphocholine (20:3, Delta 8, 11, 14), Lysopc A C20:3 [extracellular] → 1-Dihomo-Linolenoylglycerophosphocholine (20:3, Delta 8, 11, 14), Lysopc A C20:3 [boundary]

993. Exchange of 1-Dihomo-Linolenoylglycerophosphocholine (20:3, Delta 8, 11, 14), Lysopc A C20:3 (reversible)
   1-Dihomo-Linolenoylglycerophosphocholine (20:3, Delta 8, 11, 14), Lysopc A C20:3 [boundary] → 1-Dihomo-Linolenoylglycerophosphocholine (20:3, Delta 8, 11, 14), Lysopc A C20:3 [extracellular]

994. Exchange of 1-Eicosatetraenoylglycerophosphocholine (Delta 8, 11, 14, 17), Sn1-Lpc (20:4)
   1-Eicosatetraenoylglycerophosphocholine (Delta 8, 11, 14, 17), Sn1-Lpc (20:4) [extracellular] → 1-Eicosatetraenoylglycerophosphocholine (Delta 8, 11, 14, 17), Sn1-Lpc (20:4) [boundary]

995. Exchange of 1-Eicosatetraenoylglycerophosphocholine (Delta 8, 11, 14, 17), Sn1-Lpc (20:4) (reversible)
   1-Eicosatetraenoylglycerophosphocholine (Delta 8, 11, 14, 17), Sn1-Lpc (20:4) [boundary] → 1-Eicosatetraenoylglycerophosphocholine (Delta 8, 11, 14, 17), Sn1-Lpc (20:4) [extracellular]

996. Exchange of 1-Eicosapentenoylglycerophosphocholine (Delta 5, 8, 11, 14, 17), Sn1-Lpc (20:5)
   1-Eicosapentenoylglycerophosphocholine (Delta 5, 8, 11, 14, 17), Sn1-Lpc (20:5) [extracellular] → 1-Eicosapentenoylglycerophosphocholine (Delta 5, 8, 11, 14, 17), Sn1-Lpc (20:5) [boundary]

997. Exchange of 1-Eicosapentenoylglycerophosphocholine (Delta 5, 8, 11, 14, 17), Sn1-Lpc (20:5) (reversible)
   1-Eicosapentenoylglycerophosphocholine (Delta 5, 8, 11, 14, 17), Sn1-Lpc (20:5) [boundary] → 1-Eicosapentenoylglycerophosphocholine (Delta 5, 8, 11, 14, 17), Sn1-Lpc (20:5) [extracellular]

998. Exchange of 1-Docosatetraenoylglycerophosphocholine (Delta 7, 10, 13, 16), Sn1-Lpc (22:4)
   1-Docosatetraenoylglycerophosphocholine (Delta 7, 10, 13, 16), Sn1-Lpc (22:4) [extracellular] → 1-Docosatetraenoylglycerophosphocholine (Delta 7, 10, 13, 16), Sn1-Lpc (22:4) [boundary]

999. Exchange of 1-Docosatetraenoylglycerophosphocholine (Delta 7, 10, 13, 16), Sn1-Lpc (22:4) (reversible)
   1-Docosatetraenoylglycerophosphocholine (Delta 7, 10, 13, 16), Sn1-Lpc (22:4) [boundary] → 1-Docosatetraenoylglycerophosphocholine (Delta 7, 10, 13, 16), Sn1-Lpc (22:4) [extracellular]

1000. Exchange of 1-Docosapentenoylglycerophosphocholine (Delta 7, 10, 13, 16, 19), Sn1-Lpc (22:5)-W3
   1-Docosapentenoylglycerophosphocholine (Delta 7, 10, 13, 16, 19), Sn1-Lpc (22:5)-W3 [extracellular] → 1-Docosapentenoylglycerophosphocholine (Delta 7, 10, 13, 16, 19), Sn1-Lpc (22:5)-W3 [boundary]

1001. Exchange of 1-Docosapentenoylglycerophosphocholine (Delta 7, 10, 13, 16, 19), Sn1-Lpc (22:5)-W3 (reversible)
   1-Docosapentenoylglycerophosphocholine (Delta 7, 10, 13, 16, 19), Sn1-Lpc (22:5)-W3 [boundary] → 1-Docosapentenoylglycerophosphocholine (Delta 7, 10, 13, 16, 19), Sn1-Lpc (22:5)-W3 [extracellular]

1002. Exchange of 1-Docosapentenoylglycerophosphocholine (Delta 4, 7, 10, 13, 16), Sn1-Lpc (22:5)-W6
   1-Docosapentenoylglycerophosphocholine (Delta 4, 7, 10, 13, 16), Sn1-Lpc (22:5)-W6 [extracellular] → 1-Docosapentenoylglycerophosphocholine (Delta 4, 7, 10, 13, 16), Sn1-Lpc (22:5)-W6 [boundary]

1003. Exchange of 1-Docosapentenoylglycerophosphocholine (Delta 4, 7, 10, 13, 16), Sn1-Lpc (22:5)-W6 (reversible)
   1-Docosapentenoylglycerophosphocholine (Delta 4, 7, 10, 13, 16), Sn1-Lpc (22:5)-W6 [boundary] → 1-Docosapentenoylglycerophosphocholine (Delta 4, 7, 10, 13, 16), Sn1-Lpc (22:5)-W6 [extracellular]

1004. Exchange of 1-Docosahexenoylglycerophosphocholine (Delta 4, 7, 10, 13, 16, 19), Sn1-Lpc (22:6)
   1-Docosahexenoylglycerophosphocholine (Delta 4, 7, 10, 13, 16, 19), Sn1-Lpc (22:6) [extracellular] → 1-Docosahexenoylglycerophosphocholine (Delta 4, 7, 10, 13, 16, 19), Sn1-Lpc (22:6) [boundary]

1005. Exchange of 1-Docosahexenoylglycerophosphocholine (Delta 4, 7, 10, 13, 16, 19), Sn1-Lpc (22:6) (reversible)
   1-Docosahexenoylglycerophosphocholine (Delta 4, 7, 10, 13, 16, 19), Sn1-Lpc (22:6) [boundary] → 1-Docosahexenoylglycerophosphocholine (Delta 4, 7, 10, 13, 16, 19), Sn1-Lpc (22:6) [extracellular]

1006. Exchange of 1-Lignocericylglycerophosphocholine (24:0), Lysopc A C24
   1-Lignocericylglycerophosphocholine (24:0), Lysopc A C24 [extracellular] → 1-Lignocericylglycerophosphocholine (24:0), Lysopc A C24 [boundary]

1007. Exchange of 1-Lignocericylglycerophosphocholine (24:0), Lysopc A C24 (reversible)
   1-Lignocericylglycerophosphocholine (24:0), Lysopc A C24 [boundary] → 1-Lignocericylglycerophosphocholine (24:0), Lysopc A C24 [extracellular]

1008. Exchange of 1-Oleoylglycerophosphocholine (Delta 9)
   1-Oleoylglycerophosphocholine (Delta 9) [extracellular] → 1-Oleoylglycerophosphocholine (Delta 9) [boundary]

1009. Exchange of 1-Oleoylglycerophosphocholine (Delta 9) (reversible)
   1-Oleoylglycerophosphocholine (Delta 9) [boundary] → 1-Oleoylglycerophosphocholine (Delta 9) [extracellular]

1010. Exchange of 1-Palmitoylglycerophosphocholine
   1-Palmitoylglycerophosphocholine [extracellular] → 1-Palmitoylglycerophosphocholine [boundary]

1011. Exchange of 1-Palmitoylglycerophosphocholine (reversible)
   1-Palmitoylglycerophosphocholine [boundary] → 1-Palmitoylglycerophosphocholine [extracellular]

1012. Exchange of 1-Palmitoleoylglycerophosphocholine (Delta 9)
   1-Palmitoleoylglycerophosphocholine (Delta 9) [extracellular] → 1-Palmitoleoylglycerophosphocholine (Delta 9) [boundary]

1013. Exchange of 1-Palmitoleoylglycerophosphocholine (Delta 9) (reversible)
   1-Palmitoleoylglycerophosphocholine (Delta 9) [boundary] → 1-Palmitoleoylglycerophosphocholine (Delta 9) [extracellular]

1014. Exchange of 1-Stearoylglycerophosphocholine
   1-Stearoylglycerophosphocholine [extracellular] → 1-Stearoylglycerophosphocholine [boundary]

1015. Exchange of 1-Stearoylglycerophosphocholine (reversible)
   1-Stearoylglycerophosphocholine [boundary] → 1-Stearoylglycerophosphocholine [extracellular]

1016. Exchange of Erythro-5-Hydroxy-L-Lysinium
   L-hydroxylysine [extracellular] → L-hydroxylysine [boundary]

1017. Exchange of Erythro-5-Hydroxy-L-Lysinium (reversible)
   L-hydroxylysine [boundary] → L-hydroxylysine [extracellular]

1018. Exchange of 1-Didecanoylglycerophosphoethanolamine (C12:0 Pe)
   1-Didecanoylglycerophosphoethanolamine (C12:0 Pe) [extracellular] → 1-Didecanoylglycerophosphoethanolamine (C12:0 Pe) [boundary]

1019. Exchange of 1-Didecanoylglycerophosphoethanolamine (C12:0 Pe) (reversible)
   1-Didecanoylglycerophosphoethanolamine (C12:0 Pe) [boundary] → 1-Didecanoylglycerophosphoethanolamine (C12:0 Pe) [extracellular]

1020. Exchange of 1-Tridecanoylglycerophosphoethanolamine (C13:0 Pe)
   1-Tridecanoylglycerophosphoethanolamine (C13:0 Pe) [extracellular] → 1-Tridecanoylglycerophosphoethanolamine (C13:0 Pe) [boundary]

1021. Exchange of 1-Tridecanoylglycerophosphoethanolamine (C13:0 Pe) (reversible)
   1-Tridecanoylglycerophosphoethanolamine (C13:0 Pe) [boundary] → 1-Tridecanoylglycerophosphoethanolamine (C13:0 Pe) [extracellular]

1022. Exchange of 1-Myristoylglycerophosphoethanolamine (C14:0 Pe)
   1-Myristoylglycerophosphoethanolamine (C14:0 Pe) [extracellular] → 1-Myristoylglycerophosphoethanolamine (C14:0 Pe) [boundary]

1023. Exchange of 1-Myristoylglycerophosphoethanolamine (C14:0 Pe) (reversible)
   1-Myristoylglycerophosphoethanolamine (C14:0 Pe) [boundary] → 1-Myristoylglycerophosphoethanolamine (C14:0 Pe) [extracellular]

1024. Exchange of 1-Pentadecanoylglycerophosphoethanolamine (C15:0 Pe)
   1-Pentadecanoylglycerophosphoethanolamine (C15:0 Pe) [extracellular] → 1-Pentadecanoylglycerophosphoethanolamine (C15:0 Pe) [boundary]

1025. Exchange of 1-Pentadecanoylglycerophosphoethanolamine (C15:0 Pe) (reversible)
   1-Pentadecanoylglycerophosphoethanolamine (C15:0 Pe) [boundary] → 1-Pentadecanoylglycerophosphoethanolamine (C15:0 Pe) [extracellular]

1026. Exchange of 1-Hexadecenoylglycerophosphoethanolamine (C16:1 Pe, Delta 9)
   1-Hexadecenoylglycerophosphoethanolamine (C16:1 Pe, Delta 9) [extracellular] → 1-Hexadecenoylglycerophosphoethanolamine (C16:1 Pe, Delta 9) [boundary]

1027. Exchange of 1-Hexadecenoylglycerophosphoethanolamine (C16:1 Pe, Delta 9) (reversible)
   1-Hexadecenoylglycerophosphoethanolamine (C16:1 Pe, Delta 9) [boundary] → 1-Hexadecenoylglycerophosphoethanolamine (C16:1 Pe, Delta 9) [extracellular]

1028. Exchange of 1-Heptadecanoylglycerophosphoethanolamine (C17:0 Pe)
   1-Heptadecanoylglycerophosphoethanolamine (C17:0 Pe) [extracellular] → 1-Heptadecanoylglycerophosphoethanolamine (C17:0 Pe) [boundary]

1029. Exchange of 1-Heptadecanoylglycerophosphoethanolamine (C17:0 Pe) (reversible)
   1-Heptadecanoylglycerophosphoethanolamine (C17:0 Pe) [boundary] → 1-Heptadecanoylglycerophosphoethanolamine (C17:0 Pe) [extracellular]

Subsystem: Exchange/demand reactions